One subsystem of Aliivibrio_salmonicida_A_A25_bc69_testmultiplegenomes (TheMEMOLab/SalmonMicrobialGenomeAtlas_SMGA), a genome-scale metabolic model of Aliivibrio salmonicida: 114 reactions.
The model file names no subsystems; reactions are grouped by the subsystem or pathway that their identifiers have in BiGG, VMH, KEGG or MetaCyc, so a group may be only a fragment of its pathway.

- ATP + H2O => H+ + ADP + Phosphate in the cytosol. DM_atp_c_, no gene assigned.
Boundary reactions, cytosol, both ways: 4,5-dihydroxy-2,3-pentanedione; Biomass: total.
Boundary reactions, extracellular space, both ways: 1,5-Diaminopentane; 4-Hydroxybenzoate; Acetate; N-Acetyl-D-glucosamine; Adenosylcobalamin; D-Alanine; L-Alanine; D-Alanyl-D-alanine; S-Adenosyl-L-methionine; Arbutin; L-Arginine; L-Asparagine; L-Aspartate; Biotin; Calcium; Cob(I)alamin; Cadmium; Cellobiose; Cys Gly; Choline; N,N'-diacetylchitobiose; Chloride; CO2; Co2+; L-Carnitine; Cytosine; Copper; L-Cysteine; Deoxycytidine; Ethanol; Fe2+; Iron (Fe3+); Folate; Formate; D-Fructose; L-Fucose 1-phosphate; Fumarate; D-Glucose 6-phosphate; Galactitol; D-Glucosamine; D-Glucose; L-Glutamine; L-Glutamate; Glycine; Glycine betaine; Glycerol; Glycerol 3-phosphate; glycys; H+; Hydrogen; H2O; Hexadecanoate (n-C16:0); Mercury charged 2; L-Histidine; Hypoxanthine; L-Isoleucine; Potassium; L-Leucine; L-Lysine; L-Malate; Maltose; Maltohexaose; Maltotriose; D-Mannose; D-Mannose 6-phosphate; Methanol; D-Methionine; L-Methionine; L-methionine-R-sulfoxide; L-Methionine Sulfoxide; Magnesium; Manganese; D-Mannitol; Sodium; Nicotinate; Ammonium; Nickel; NMN; O2; Octadecanoate (n-C18:0); Ornithine; Oxalate; Pb; L-Phenylalanine; Protoheme; Phosphate; pnto_R; Diphosphate; Phenylpropanoate; L-Proline; Putrescine; Pyridoxal; D-Ribose; Riboflavin; Salicin; D-Sorbitol; L-Serine; Sulfate; Spermidine; Succinate; Sucrose; Thiamin; L-Threonine; Trehalose; L-Tryptophan; Tetradecanoate (n-C14:0); L-Tyrosine; Uracil; L-Valine; Xanthine; Zinc.

Subsystem: Exchange/demand reaction